Pathway: Galactose metabolism - Escherichia coli O111:H- 11128 (EHEC)
KEGG pathway eoi00052
Organism: Escherichia coli O111:H- 11128 (EHEC) (Prokaryotes > Bacteria > Enterobacteria > Escherichia)
Derived from the reference map by orthology, which does not show that the pathway is active here.
Class: Metabolism > Carbohydrate metabolism

## Galactose degradation, Leloir pathway, galactose => alpha-D-glucose-1P (module M00632, complete in this genome)
1. D-Galactose <=> alpha-D-Galactose (R10619, EC 5.1.3.3). Catalysed by aldose 1-epimerase: galM (ECO111_0766), yihR (ECO111_4699).
2. alpha-D-Galactose => alpha-D-Galactose 1-phosphate. ATP + alpha-D-Galactose <=> ADP + alpha-D-Galactose 1-phosphate (R01092, EC 2.7.1.6). Catalysed by galactokinase: galK (ECO111_0767).
3. alpha-D-Galactose 1-phosphate + UDP-glucose <=> UDP-alpha-D-galactose + D-Glucose 1-phosphate. UDP-glucose + alpha-D-Galactose 1-phosphate <=> D-Glucose 1-phosphate + UDP-alpha-D-galactose (R00955, EC 2.7.7.12). Catalysed by UDPglucose--hexose-1-phosphate uridylyltransferase: galT (ECO111_0768).
4. UDP-alpha-D-galactose <=> UDP-glucose. UDP-glucose <=> UDP-alpha-D-galactose (R00291, EC 5.1.3.2). Catalysed by UDP-glucose 4-epimerase: galE (ECO111_0769).

## Galactonate degradation, De Ley-Doudoroff pathway, galactonate => glycerate-3P (module M00552, complete in this genome)
1. D-Galactonate => 2-Dehydro-3-deoxy-D-galactonate. D-Galactonate <=> 2-Dehydro-3-deoxy-D-galactonate + H2O (R03033, EC 4.2.1.6). Catalysed by galactonate dehydratase: dgoD (ECO111_4519).
2. 2-Dehydro-3-deoxy-D-galactonate => 2-Dehydro-3-deoxy-6-phospho-D-galactonate. ATP + 2-Dehydro-3-deoxy-D-galactonate <=> ADP + 2-Dehydro-3-deoxy-6-phospho-D-galactonate (R03387, EC 2.7.1.58). Catalysed by 2-dehydro-3-deoxygalactonokinase: dgoK (ECO111_4521).
3. 2-Dehydro-3-deoxy-6-phospho-D-galactonate => D-Glyceraldehyde 3-phosphate. 2-Dehydro-3-deoxy-6-phospho-D-galactonate <=> Pyruvate + D-Glyceraldehyde 3-phosphate (R01064, EC 4.1.2.21). Catalysed by 2-dehydro-3-deoxyphosphogalactonate aldolase: dgoA (ECO111_4520).
4. D-Glyceraldehyde 3-phosphate => 3-Phospho-D-glyceroyl phosphate. D-Glyceraldehyde 3-phosphate + Orthophosphate + NAD+ <=> 3-Phospho-D-glyceroyl phosphate + NADH + H+ (R01061, EC 1.2.1.12). Catalysed by glyceraldehyde 3-phosphate dehydrogenase (phosphorylating): gapC (ECO111_1806), gapA (ECO111_2282).
5. 3-Phospho-D-glyceroyl phosphate => 3-Phospho-D-glycerate. ATP + 3-Phospho-D-glycerate <=> ADP + 3-Phospho-D-glyceroyl phosphate (R01512, EC 2.7.2.3). Catalysed by phosphoglycerate kinase: pgk (ECO111_3662).

## Further reactions
  D-Tagatose <=> D-Tagatose 6-phosphate. ATP + D-Tagatose <=> ADP + D-Tagatose 6-phosphate (R02927, EC 2.7.1.101). Catalysed by tagatose kinase: ECO111_4077, ECO111_4083.
  D-Tagatose 6-phosphate <=> D-Tagatose 1,6-bisphosphate. D-Tagatose 6-phosphate + ATP <=> D-Tagatose 1,6-bisphosphate + ADP (R03236, EC 2.7.1.11). Catalysed by 6-phosphofructokinase 1: pfkA (ECO111_4739); 6-phosphofructokinase 2: pfkB (ECO111_2233).
  D-Tagatose 1,6-bisphosphate <=> Glycerone phosphate + D-Glyceraldehyde 3-phosphate (R01069, EC 4.1.2.40). Catalysed by tagatose 1,6-diphosphate aldolase GatY/KbaY: ECO111_4081, kbaY (ECO111_3961), gatY (ECO111_2812); D-tagatose-1,6-bisphosphate aldolase subunit GatZ/KbaZ: kbaZ (ECO111_3954), gatZ (ECO111_2811).
  D-Tagatose 6-phosphate <=> D-Tagatose 1,6-bisphosphate. CTP + D-Tagatose 6-phosphate <=> CDP + D-Tagatose 1,6-bisphosphate (R03237, EC 2.7.1.11). Catalysed by 6-phosphofructokinase 1: pfkA; 6-phosphofructokinase 2: pfkB.
  D-Tagatose 6-phosphate <=> D-Tagatose 1,6-bisphosphate. UTP + D-Tagatose 6-phosphate <=> UDP + D-Tagatose 1,6-bisphosphate (R03238, EC 2.7.1.11). Catalysed by 6-phosphofructokinase 1: pfkA; 6-phosphofructokinase 2: pfkB.
  D-Tagatose 6-phosphate <=> D-Tagatose 1,6-bisphosphate. ITP + D-Tagatose 6-phosphate <=> IDP + D-Tagatose 1,6-bisphosphate (R03239, EC 2.7.1.11). Catalysed by 6-phosphofructokinase 1: pfkA; 6-phosphofructokinase 2: pfkB.
  Galactitol => Galactitol 1-phosphate. Galactitol + Protein N(pi)-phospho-L-histidine <=> Galactitol 1-phosphate + Protein histidine (R05570, EC 2.7.1.200). Catalysed by galactitol PTS system EIIA component: gatA (ECO111_2810); galactitol PTS system EIIB component: gatB (ECO111_2809); galactitol PTS system EIIC component: gatC (ECO111_2808).
  Galactitol 1-phosphate => D-Tagatose 6-phosphate. Galactitol 1-phosphate + NAD+ <=> D-Tagatose 6-phosphate + NADH + H+ (R05571, EC 1.1.1.251). Catalysed by galactitol-1-phosphate 5-dehydrogenase: gatD (ECO111_2807).
  Lactose => alpha-D-Glucose + D-Galactose. Lactose + H2O <=> alpha-D-Glucose + D-Galactose (R01678, EC 3.2.1.23). Catalysed by beta-galactosidase: lacZ (ECO111_0380); evolved beta-galactosidase subunit alpha: ebgA (ECO111_3898); evolved beta-galactosidase subunit beta: ebgC (ECO111_3899).
  alpha-D-Glucose <=> alpha-D-Glucose 6-phosphate. ATP + alpha-D-Glucose <=> ADP + alpha-D-Glucose 6-phosphate (R01786, EC 2.7.1.2). Catalysed by glucokinase: glk (ECO111_3125).
  Galactan => D-Galactose. Galactan + H2O <=> D-Galactose + Galactan (R01105, EC 3.2.1.23). Catalysed by beta-galactosidase: lacZ.
  alpha-D-Galactosyl-(1->3)-1D-myo-inositol <=> D-Galactose + myo-Inositol. alpha-D-Galactosyl-(1->3)-1D-myo-inositol + H2O <=> myo-Inositol + D-Galactose (R01194, EC 3.2.1.22). Catalysed by alpha-galactosidase: melA (ECO111_4989).
  Raffinose => Sucrose. Raffinose + H2O <=> D-Galactose + Sucrose (R01103, EC 3.2.1.22). Catalysed by alpha-galactosidase: melA.
  Sucrose => D-Glucose + D-Fructose. Sucrose + H2O <=> D-Fructose + D-Glucose (R00801, EC 3.2.1.26). Catalysed by beta-fructofuranosidase: ECO111_3098.
  Raffinose => Melibiose. Raffinose + H2O <=> Melibiose + D-Fructose (R02410, EC 3.2.1.26). Catalysed by beta-fructofuranosidase: ECO111_3098.
  Melibiose => D-Galactose + D-Glucose. Melibiose + H2O <=> D-Galactose + D-Glucose (R01101, EC 3.2.1.22). Catalysed by alpha-galactosidase: melA.
  Stachyose => D-Galactose + Raffinose. Stachyose + H2O <=> Raffinose + D-Galactose (R03634, EC 3.2.1.22). Catalysed by alpha-galactosidase: melA.
  Stachyose => D-Gal alpha 1->6D-Gal alpha 1->6D-Glucose. Stachyose + H2O <=> D-Gal alpha 1->6D-Gal alpha 1->6D-Glucose + D-Fructose (R03635, EC 3.2.1.26). Catalysed by beta-fructofuranosidase: ECO111_3098.
  D-Gal alpha 1->6D-Gal alpha 1->6D-Glucose => Melibiose + D-Galactose. D-Gal alpha 1->6D-Gal alpha 1->6D-Glucose + H2O <=> D-Galactose + Melibiose (R05549, EC 3.2.1.22). Catalysed by alpha-galactosidase: melA.
  D-Glucose 1-phosphate <=> UDP-glucose. UTP + D-Glucose 1-phosphate <=> Diphosphate + UDP-glucose (R00289, EC 2.7.7.9). Catalysed by UTP--glucose-1-phosphate uridylyltransferase: galU (ECO111_1564), galF (ECO111_2767).
  D-Glucose 1-phosphate <=> alpha-D-Glucose 6-phosphate (R00959, EC 5.4.2.2). Catalysed by phosphoglucomutase: pgm (ECO111_0708).
  3-beta-D-Galactosyl-sn-glycerol <=> Glycerol + D-Galactose. 3-beta-D-Galactosyl-sn-glycerol + H2O <=> D-Galactose + Glycerol (R01104, EC 3.2.1.22). Catalysed by alpha-galactosidase: melA.
  Epimelibiose <=> D-Mannose + D-Galactose. Epimelibiose + H2O <=> D-Mannose + D-Galactose (R01329, EC 3.2.1.22). Catalysed by alpha-galactosidase: melA.
  Melibiitol <=> D-Sorbitol + D-Galactose. Melibiitol + H2O <=> D-Sorbitol + D-Galactose (R02926, EC 3.2.1.22). Catalysed by alpha-galactosidase: melA.
  N-Acetyl-D-galactosamine => N-Acetyl-D-galactosamine 6-phosphate. N-Acetyl-D-galactosamine + Protein N(pi)-phospho-L-histidine <=> N-Acetyl-D-galactosamine 6-phosphate + Protein histidine (R08366, EC 2.7.1.-). Catalysed by N-acetylgalactosamine PTS system EIIA component: ECO111_3958; N-acetylgalactosamine PTS system EIIB component: agaV (ECO111_3955); N-acetylgalactosamine PTS system EIID component: ECO111_3957.
  N-Acetyl-D-galactosamine 6-phosphate => D-Galactosamine 6-phosphate. N-Acetyl-D-galactosamine 6-phosphate + H2O <=> D-Galactosamine 6-phosphate + Acetate (R05168, EC 3.5.1.-). Catalysed by N-acetylgalactosamine-6-phosphate deacetylase: agaA (ECO111_3959).
  D-Galactosamine 6-phosphate => D-Tagatose 6-phosphate. D-Galactosamine 6-phosphate + H2O <=> D-Tagatose 6-phosphate + Ammonia (R08365, EC 3.5.99.-). Catalysed by D-galactosamine 6-phosphate deaminase/isomerase: agaS (ECO111_3960).
  D-Galactosamine => D-Galactosamine 6-phosphate. D-Galactosamine + Protein N(pi)-phospho-L-histidine <=> D-Galactosamine 6-phosphate + Protein histidine (R08367, EC 2.7.1.-). Catalysed by N-acetylgalactosamine PTS system EIIA component: ECO111_3958; galactosamine PTS system EIIB component: agaB (ECO111_3962); galactosamine PTS system EIIC component: agaC (ECO111_3963); galactosamine PTS system EIID component: agaD (ECO111_3964).

## Compounds on the reference map, across all species
UDP-glucose; D-Glucose; UDP-alpha-D-galactose; Sucrose; D-Fructose; D-Glucose 1-phosphate; Glycerone phosphate; Glycerol; D-Glyceraldehyde 3-phosphate; D-Galactose; myo-Inositol; D-Mannose; Lactose; alpha-D-Glucose; alpha-D-Galactose 1-phosphate; Raffinose; alpha-D-Glucose 6-phosphate; D-Sorbitol; D-Tagatose; D-Galactonate; D-Tagatose 6-phosphate; D-Galactose 6-phosphate; N-Acetyl-D-galactosamine; 2-Dehydro-3-deoxy-D-galactonate; alpha-D-Galactosyl-(1->3)-1D-myo-inositol; 2-Dehydro-3-deoxy-6-phospho-D-galactonate; Stachyose; Galactitol; D-Galactosamine; D-Galactono-1,4-lactone; D-Tagatose 1,6-bisphosphate; Lactose 6'-phosphate; Melibiitol; Epimelibiose; 3-beta-D-Galactosyl-sn-glycerol; Melibiose; D-Gal alpha 1->6D-Gal alpha 1->6D-Glucose; Galactan; Galactitol 1-phosphate; N-Acetyl-D-galactosamine 6-phosphate; D-Galactosamine 6-phosphate

## Modules complete in this genome
  Galactonate degradation, De Ley-Doudoroff pathway, galactonate => glycerate-3P (M00552)
  Galactose degradation, Leloir pathway, galactose => alpha-D-glucose-1P (M00632)
  UDP-Gal biosynthesis, Gal => UDP-Gal (M00554)
